Path2Models BMID000000142503: Lysine biosynthesis
Organism: Cronobacter sakazakii ES15
15 reactions and 14 genes.
The model assigns no subsystems; reactions are grouped by the KEGG pathway of their KEGG reaction, so a group may be only a fragment of its pathway. Arrows are two-way because the pipeline did not curate directions.

reaction | equation | compartment | EC | gene rule | PMID
MNXR861_i: ATP:L-aspartate 4-phosphotransferase | ATP + L-aspartate(1-) ⇌ 4-phosphonato-L-aspartic acid(2-) + ADP | intracellular | 2.7.2.4 | ES15_0389 or ES15_3313 or ES15_3736 | -
MNXR832_i: L-Aspartate-4-semialdehyde:NADP+ oxidoreductase (phosphorylating) | H(+) + 4-phosphonato-L-aspartic acid(2-) + NADPH ⇌ L-aspartate 4-semialdehyde + NADP(+) + phosphate | intracellular | 1.2.1.11 | ES15_0239 | -
MNXR3044_i: L-Homoserine:NAD+ oxidoreductase | H(+) + NADH(2-) + L-aspartate 4-semialdehyde ⇌ L-homoserine zwitterion + NAD(+) | intracellular | 1.1.1.3 | ES15_3313 or ES15_3736 | -
MNXR3045_i: L-homoserine:NADP+ oxidoreductase | H(+) + L-aspartate 4-semialdehyde + NADPH ⇌ L-homoserine zwitterion + NADP(+) | intracellular | 1.1.1.3 | ES15_3313 or ES15_3736 | -
MNXR1556_i: 2,3,4,5-Tetrahydrodipicolinate:NADP+ oxidoreductase | H(+) + NADPH + (S)-2,3-dihydrodipicolinate ⇌ (S)-2,3,4,5-tetrahydrodipicolinate(2-) + NADP(+) | intracellular | 1.3.1.26 | ES15_3280 | -
MNXR15595_i: 2,3,4,5-Tetrahydrodipicolinate:NAD+ oxidoreductase | H(+) + NADH(2-) + (S)-2,3-dihydrodipicolinate ⇌ (S)-2,3,4,5-tetrahydrodipicolinate(2-) + NAD(+) | intracellular | 1.3.1.26 | ES15_3280 | -
MNXR5036_i: Succinyl-CoA:2,3,4,5-tetrahydropyridine-2,6-dicarboxylate N-succinyltransferase | H2O + (S)-2,3,4,5-tetrahydrodipicolinate(2-) + succinyl-CoA(5-) ⇌ CoA + L-2-succinylamino-6-oxoheptanedioate(3-) | intracellular | 2.3.1.117 | ES15_3165 | -
MNXR32377_i: N-Succinyl-L-2,6-diaminoheptanedioate:2-oxoglutarate amino-transferase | L-2-succinylamino-6-oxoheptanedioate(3-) + L-glutamate ⇌ N-(3-carboxylatopropionyl)-LL-2,6-diaminopimelate(2-) + 2-oxoglutarate | intracellular | 2.6.1.17 | ES15_0301 | -
MNXR4792_i: N-Succinyl-LL-2,6-diaminoheptanedioate amidohydrolase | succinate(2-) + (2S,6S)-2,6-diaminopimelic acid dizwitterion ⇌ N-(3-carboxylatopropionyl)-LL-2,6-diaminopimelate(2-) + H2O | intracellular | 3.5.1.18 | ES15_1049 | -
MNXR61396_i: L-aspartate-4-semialdehyde hydro-lyase [adding pyruvate and cyclizing; (2S,4S)-4-hydroxy-2,3,4,5-tetrahydrodipicolinate-forming] | pyruvate + L-aspartate 4-semialdehyde ⇌ H(+) + H2O + (4S)-4-hydroxy-2,3,4,5-tetrahydro-(2S)-dipicolinate | intracellular | 4.3.3.-, 4.3.3.7 | ES15_1042 | -
MNXR5251_i: UDP-N-acetylmuramoyl-L-alanyl-D-glutamyl-meso-2,6-diaminoheptanedioate:D-alanyl-D-alanine ligase(ADP-forming) | H(+) + UDP-N-acetylmuramoyl-L-alanyl-D-glutamyl-6-carboxy-L-lysyl-D-alanyl-D-alanine + ADP + phosphate ⇌ UDP-N-acetylmuramoyl-L-alanyl-D-gamma-glutamyl-meso-2,6-diaminoheptanedioate(4-) + ATP + D-alanyl-D-alanine | intracellular | 6.3.2.10, 6.3.2.15 | ES15_3236 | -
MNXR5186_i: UDP-N-acetylmuramoyl-L-alanyl-D-glutamate:(L)-meso-2,6-diaminoheptanedioate gamma-ligase (ADP-forming) | H(+) + UDP-N-acetylmuramoyl-L-alanyl-D-gamma-glutamyl-meso-2,6-diaminoheptanedioate(4-) + ADP + phosphate ⇌ ATP + meso-2,6-diaminopimelic acid dizwitterion + UDP-N-acetylmuramoyl-L-alanyl-D-glutamate(4-) | intracellular | 6.3.2.13 | ES15_3237 | -
MNXR1432_i: LL-2,6-Diaminoheptanedioate 2-epimerase | (2S,6S)-2,6-diaminopimelic acid dizwitterion ⇌ meso-2,6-diaminopimelic acid dizwitterion | intracellular | 5.1.1.7 | ES15_3680 | -
MNXR1430_i: meso-2,6-diaminoheptanedioate carboxy-lyase (L-lysine-forming) | H(+) + meso-2,6-diaminopimelic acid dizwitterion ⇌ CO(2) + L-lysinium(1+) | intracellular | 4.1.1.20 | ES15_0731 | -
MNXR3441_i: 2-Hydroxybutane-1,2,4-tricarboxylate hydro-lyase | H2O + but-1-ene-1,2,4-tricarboxylate ⇌ (2R)-homocitrate | intracellular | 4.2.1.114, 4.2.1.36, 4.2.1.79 | ES15_1801 | -

Genes: ES15_0389, ES15_3313, ES15_3736, ES15_0239, ES15_3236, ES15_1042, ES15_3280, ES15_3165, ES15_0301, ES15_1049, ES15_3680, ES15_0731, ES15_3237, ES15_1801